One subsystem of H. lacustris strain nies (asaldivar93/haematococcus_lacustris), a genome-scale metabolic model of an organism or community that the file does not name: 26 reactions and 3 genes.
The model file names no subsystems; reactions are grouped by the subsystem or pathway that their identifiers have in BiGG, VMH, KEGG or MetaCyc, so a group may be only a fragment of its pathway.

1. long-chain acyl-CoA synthetase (18:0), EC 6.2.1.3
   ATP + CoA + octadecanoate (n-C18:0) => AMP + octadecanoyl-coa + Diphosphate  (cytoplasm)
   Genes: GFH21073.1

2. long-chain acyl-CoA synthetase (18:1(9Z))
   ATP + CoA + octadecenoate (18:1(9Z)) => AMP + (9Z)-octadecenoyl-coa + Diphosphate  (cytoplasm)
   Genes: GFH21073.1

3. long-chain acyl-CoA synthetase (18:1(11Z))
   ATP + CoA + octadecenoate (18:1(11Z)) => AMP + (11Z)-octadecenoyl-coa + Diphosphate  (cytoplasm)
   Genes: GFH21073.1

4. glycerol-3-phosphate acyltransferase (C16:0), EC 2.3.1.15
   Glycerol 3-phosphate + Palmitoyl-ACP (n-C16:0ACP) => 1-hexadecanoyl-sn-glycerol 3-phosphate + acyl carrier protein  (chloroplast)
   Genes: GFH20436.1

5. 1-hexadecanoyl-sn-glycerol 3-phosphate O-acyltransferase ((9Z)-C18:1) (ACP substrate)
   1-hexadecanoyl-sn-glycerol 3-phosphate + cis-octadec-9-enoyl-[acyl-carrier protein] ((9Z)-n-C18:1) => acyl carrier protein + 1-hexadecanoyl,2-(9Z)-octadecenoyl-sn-glycerol 3-phosphate  (chloroplast)

6. 1-hexadecanoyl-sn-glycerol 3-phosphate O-acyltransferase (n-C16:0) (ACP substrate), EC 2.3.1.51
   1-hexadecanoyl-sn-glycerol 3-phosphate + Palmitoyl-ACP (n-C16:0ACP) => acyl carrier protein + 1,2-dihexadecanoyl-sn-glycerol 3-phosphate  (chloroplast)

7. glycerol-3-phosphate acyltransferase (C18:0), EC 2.3.1.15
   Glycerol 3-phosphate + Octadecanoyl-ACP (n-C18:0ACP) => 1-octadecanoyl-sn-glycerol 3-phosphate + acyl carrier protein  (chloroplast)
   Genes: GFH20436.1

8. 1-octadecanoyl-sn-glycerol 3-phosphate O-acyltransferase ((9Z)-C18:1) (ACP substrate)
   1-octadecanoyl-sn-glycerol 3-phosphate + cis-octadec-9-enoyl-[acyl-carrier protein] ((9Z)-n-C18:1) => acyl carrier protein + 1-octadecanoyl,2-(9Z)-octadecenoyl-sn-glycerol 3-phosphate  (chloroplast)

9. glycerol-3-phosphate acyltransferase ((9Z)-C18:1)
   Glycerol 3-phosphate + cis-octadec-9-enoyl-[acyl-carrier protein] ((9Z)-n-C18:1) => 1-octadec-9-enoyl-sn-glycerol 3-phosphate + acyl carrier protein  (chloroplast)
   Genes: GFH20436.1

10. 1-octadec-9-enoyl-sn-glycerol 3-phosphateO-acyltransferase (n-C16:0) (ACP substrate)
   1-octadec-9-enoyl-sn-glycerol 3-phosphate + Palmitoyl-ACP (n-C16:0ACP) => acyl carrier protein + 1-(9Z)-octadecenoyl,2-hexadecanoyl-sn-glycerol 3-phosphate  (chloroplast)

11. 1-octadec-9-enoyl-sn-glycerol 3-phosphateO-acyltransferase ((9Z)-C16:1) (ACP substrate)
   1-octadec-9-enoyl-sn-glycerol 3-phosphate + cis-hexadec-9-enoyl-[acyl-carrier protein] ((9Z)-n-C16:1) => acyl carrier protein + 1-(9Z)-octadecenoyl,2-(9Z)-hexadecenoyl-sn-glycerol 3-phosphate  (chloroplast)

12. 1-octadec-9-enoyl-sn-glycerol 3-phosphateO-acyltransferase ((11Z)-C18:1) (ACP substrate)
   1-octadec-9-enoyl-sn-glycerol 3-phosphate + cis-octadec-11-enoyl-[acyl-carrier protein] ((11Z)-n-C18:1) => acyl carrier protein + 1-(9Z)-octadecenoyl,2-(11Z)-octadecenoyl-sn-glycerol 3-phosphate  (chloroplast)

13. 1-octadec-9-enoyl-sn-glycerol 3-phosphateO-acyltransferase ((9Z)-C18:1) (ACP substrate)
   1-octadec-9-enoyl-sn-glycerol 3-phosphate + cis-octadec-9-enoyl-[acyl-carrier protein] ((9Z)-n-C18:1) => acyl carrier protein + 1,2-di-(9Z)-octadecenoyl-sn-glycerol 3-phosphate  (chloroplast)

14. glycerol-3-phosphate acyltransferase ((11Z)-C18:1), EC 2.3.1.15
   Glycerol 3-phosphate + cis-octadec-11-enoyl-[acyl-carrier protein] ((11Z)-n-C18:1) => 1-octadec-11-enoyl-sn-glycerol 3-phosphate + acyl carrier protein  (chloroplast)
   Genes: GFH20436.1

15. 1-octadec-11-enoyl-sn-glycerol 3-phosphate O-acyltransferase (n-C16:0) (ACP substrate)
   1-octadec-11-enoyl-sn-glycerol 3-phosphate + Palmitoyl-ACP (n-C16:0ACP) => acyl carrier protein + 1-(11Z)-octadecenoyl,2-hexadecanoyl-sn-glycerol 3-phosphate  (chloroplast)

16. 1-octadec-11-enoyl-sn-glycerol 3-phosphate O-acyltransferase ((9Z)-C18:1) (ACP substrate)
   1-octadec-11-enoyl-sn-glycerol 3-phosphate + cis-octadec-9-enoyl-[acyl-carrier protein] ((9Z)-n-C18:1) => acyl carrier protein + 1-(11Z)-octadecenoyl,2-(9Z)-octadecenoyl-sn-glycerol 3-phosphate  (chloroplast)

17. glyceraldehyde oxidoreductase (NAD)
   (R)-Glycerate + 2 H+ + NADH <=> D-Glyceraldehyde + H2O + NAD+  (cytoplasm)

18. sulfolipid 2'-O-acyltransferase (2'-18:3(5,9,12,15)/18:1(11Z)/16:0)
   coniferonyl-coa + Sulfoquinovosyldiacylglycerol (1-(11Z)-octadecenoyl,2-hexadecanoyl, 18:1(11Z)/16:0) => 2'-O-all-cis-5,9,12,15-octadecatetraenoyl-sulfoquinovosyldiacylglycerol (2'-18:4(5,9,12,15)/18:1(11Z)/16:0) + CoA  (cytoplasm)

19. sulfolipid 2'-O-acyltransferase (2'-18:4(5,9,12,15)/18:1(9Z)/16:0)
   coniferonyl-coa + Sulfoquinovosyldiacylglycerol (1-(9Z)-octadecenoyl,2-hexadecanoyl, 18:1(9Z)/16:0) => 2'-O-all-cis-5,9,12,15-octadecatetraenoyl-sulfoquinovosyldiacylglycerol (2'-18:4(5,9,12,15)/18:1(9Z)/16:0) + CoA  (cytoplasm)

20. sulfolipid 2'-O-acyltransferase (2'-18:3(5,9,12)/18:1(11Z)/16:0)
   pinolenyl-coa + Sulfoquinovosyldiacylglycerol (1-(11Z)-octadecenoyl,2-hexadecanoyl, 18:1(11Z)/16:0) => 2'-O-all-cis-5,9,12-octadecatrienoyl-sulfoquinovosyldiacylglycerol (2'-18:3(5,9,12)/18:1(11Z)/16:0) + CoA  (cytoplasm)

21. sulfolipid 2'-O-acyltransferase (2'-18:3(5,9,12)/18:1(9Z)/16:0)
   pinolenyl-coa + Sulfoquinovosyldiacylglycerol (1-(9Z)-octadecenoyl,2-hexadecanoyl, 18:1(9Z)/16:0) => 2'-O-all-cis-5,9,12-octadecatrienoyl-sulfoquinovosyldiacylglycerol (2'-18:3(5,9,12)/18:1(9Z)/16:0) + CoA  (cytoplasm)

22. diacylglycerol kinase (n-C16:0), EC 2.7.1.107
   ATP + 1,2-Diacyl-sn-glycerol (dihexadecanoyl, n-C16:0) => ADP + H+ + 1,2-dihexadecanoyl-sn-glycerol 3-phosphate  (cytoplasm)
   Genes: GFH18789.1

23. diacylglycerol kinase (18:1(11z)/16:0)
   ATP + 1,2-Diacyl-sn-glycerol (1-(11Z)-octadecenoyl,2-hexadecanoyl, 18:1(11Z)/16:0) => ADP + H+ + 1-(11Z)-octadecenoyl,2-hexadecanoyl-sn-glycerol 3-phosphate  (cytoplasm)
   Genes: GFH18789.1

24. diacylglycerol kinase (18:1(9z)/16:0)
   ATP + 1,2-Diacyl-sn-glycerol (1-(9Z)-octadecenoyl,2-hexadecanoyl, 18:1(9Z)/16:0) => ADP + H+ + 1-(9Z)-octadecenoyl,2-hexadecanoyl-sn-glycerol 3-phosphate  (cytoplasm)
   Genes: GFH18789.1

25. diacylglycerol kinase (18:1(9z)/16:1(9z))
   ATP + 1,2-Diacyl-sn-glycerol (1-(9Z)-octadecenoyl,2-(9Z)-hexadecenoyl, 18:1(9Z)/16:1(9Z)) => ADP + H+ + 1-(9Z)-octadecenoyl,2-(9Z)-hexadecenoyl-sn-glycerol 3-phosphate  (cytoplasm)
   Genes: GFH18789.1

26. diacylglycerol kinase (18:1(11z)/18:1(11z)), chloroplast
   ATP + 12dgr18111z18111z => ADP + H+ + pa18111z18111z  (chloroplast)
   Genes: GFH18789.1

Genes: GFH21073.1, GFH20436.1, GFH18789.1

Subsystem: G_Glycerolipid metabolism